AGORA 1.03 Bifidobacterium longum NCC2705: Plant polysaccharide degradation
Organism: Bifidobacterium longum NCC2705
11 reactions and 7 genes.

1. arabinotriose arabinosidase
   Arabinotriose + 2 Water → 3 L-arabinose  (extracellular space)
   Genes: 206672.9.peg.1286 or 206672.9.peg.1479 or 206672.9.peg.1667 or 206672.9.peg.848 or 206672.9.peg.876

2. Arabinogalactan degradation by beta-galactosidase, endo-arabinofuranosidase and beta-glucuronidase, extracellular/periplasmatic
   Larch arabinogalactan, gal/ara 6:1, small amount of glcur, MW ~ 116000 + 659 Water → 92 L-arabinose + 552 D-Galactose + 15 D-glucuronate + 15 proton  (extracellular space)

3. Beta-2-1 fructan degradation, extracellular
   2 Water + Kestose (2 fru, 1 glc inulin-type fructo-oligosaccharide) → 2 D-Fructose + D-glucose  (extracellular space)

4. Beta-2-1 fructan degradation, extracellular
   4 Water + Kestopentaose (4 fru, 1 glc inulin-type fructo-oligosaccharide) → 4 D-Fructose + D-glucose  (extracellular space)

5. Beta-2-1 fructan degradation, extracellular
   3 Water + Kestotetraose (3 fru, 1 glc inulin-type fructo-oligosaccharide) → 3 D-Fructose + D-glucose  (extracellular space)

6. Alpha-galactosidase (EC 3.2.1.22)
   Water + mannotriose (beta-1,4) ⇌ D-Galactose + Melibiose  (cytosol)
   Genes: 206672.9.peg.1422

7. a-galactosidase (stachyose)
   Water + Stachyose ⇌ D-Galactose + Raffinose  (cytosol)
   Genes: 206672.9.peg.1422

8. Raffinose galactohydrolase, EC 3.2.1, 3.2.1.22
   Water + Raffinose → D-Galactose + Sucrose  (cytosol)
   Genes: 206672.9.peg.1422

9. sucrose hydrolyzing enzyme, EC 2.4.1.10, 2.4.1.4, 2.4.1.9
   Water + Sucrose → D-Fructose + D-glucose  (cytosol)

10. raffinose hydrolyzing enzyme, EC 3.2.1.26
   Water + Raffinose → D-Fructose + Melibiose  (cytosol)
   Genes: 206672.9.peg.112

11. a-galactosidase (melibiose), EC 3.2.1.22
   Water + Melibiose → D-Galactose + D-glucose  (cytosol)
   Genes: 206672.9.peg.1422

Genes: 206672.9.peg.1286, 206672.9.peg.1479, 206672.9.peg.1667, 206672.9.peg.848, 206672.9.peg.876, 206672.9.peg.1422, 206672.9.peg.112